Pseudomonas aeruginosa PAO1 SEED model (binfalse/BiVeS-SBML): Inorganic Sulfur Assimilation
Organism: Pseudomonas aeruginosa PAO1
7 reactions and 9 genes.

1. ATP:sulfate adenylyltransferase (rxn00379), EC 2.7.7.4
   ATP + Sulfate + H+ <=> PPi + APS  (cytosol)
   Genes: peg.4442 and peg.4443

2. ATP:adenylylsulfate 3'-phosphotransferase (rxn00361), EC 2.7.1.25
   ATP + APS <=> ADP + 3-phosphoadenylylsulfate  (cytosol)
   Genes: (peg.1394) or (peg.4442)

3. adenosine 3',5'-bisphosphate,sulfite:oxidized-thioredoxin oxidoreductase (rxn05239), EC 1.8.4.8
   3-phosphoadenylylsulfate + trdrd => Adenosine 3-5-bisphosphate + Sulfite + trdox  (cytosol)
   Genes: peg.1757

4. Adenosine 3',5'-bisphosphate 3'(2')-phosphohydrolase (rxn00137), EC 3.1.3.7
   H2O + Adenosine 3-5-bisphosphate => Phosphate + AMP + H+  (cytosol)
   Genes: peg.5172

5. hydrogen-sulfide:NADP+ oxidoreductase (rxn00623), EC 1.8.1.2
   3 NADPH + 4 H+ + Sulfite => 3 H2O + 3 NADP + H2S  (cytosol)
   Genes: (peg.1839) or (peg.4129)

6. APSPTi (rxn05256), EC 1.8.4.10
   APS + trdrd => AMP + Sulfite + trdox  (cytosol)
   Genes: peg.1757

7. Ferredoxin:NADP+ oxidoreductase (rxn05937), EC 1.18.1.2
   NADP + H+ + Reducedferredoxin <=> NADPH + Oxidizedferredoxin  (cytosol)
   Genes: (peg.3397) or (peg.4615)

Genes: peg.1757, peg.4442, peg.4443, peg.3397, peg.4615, peg.5172, peg.1394, peg.1839, peg.4129